A KEGG organism pathway
Organism: Cutibacterium acnes hdn-1 (Prokaryotes > Bacteria > Actinomycetota > Cutibacterium)
Derived from the reference map by orthology, which does not show that the pathway is active here.
Only part of this genome's gene assignments is listed here.

Reactions:
- L-Aspartate => 4-Phospho-L-aspartate. ATP + L-Aspartate <=> ADP + 4-Phospho-L-aspartate (R00480, EC 2.7.2.4). Catalysed by aspartate kinase: TIA1EST1_10540.
- Pyruvate + L-Aspartate 4-semialdehyde => (2S,4S)-4-Hydroxy-2,3,4,5-tetrahydrodipicolinate. L-Aspartate 4-semialdehyde + Pyruvate <=> (2S,4S)-4-Hydroxy-2,3,4,5-tetrahydrodipicolinate + H2O (R10147, EC 4.3.3.7). Catalysed by 4-hydroxy-tetrahydrodipicolinate synthase: TIA1EST1_03230, TIA1EST1_09865.
- (2S,4S)-4-Hydroxy-2,3,4,5-tetrahydrodipicolinate => 2,3,4,5-Tetrahydrodipicolinate. 2,3,4,5-Tetrahydrodipicolinate + NAD+ + H2O <=> (2S,4S)-4-Hydroxy-2,3,4,5-tetrahydrodipicolinate + NADH + H+ (R04198, EC 1.17.1.8). Catalysed by 4-hydroxy-tetrahydrodipicolinate reductase: TIA1EST1_07380.
- (2S,4S)-4-Hydroxy-2,3,4,5-tetrahydrodipicolinate => 2,3,4,5-Tetrahydrodipicolinate. 2,3,4,5-Tetrahydrodipicolinate + NADP+ + H2O <=> (2S,4S)-4-Hydroxy-2,3,4,5-tetrahydrodipicolinate + NADPH + H+ (R04199, EC 1.17.1.8). Catalysed by 4-hydroxy-tetrahydrodipicolinate reductase: TIA1EST1_07380.

Other genes on the map:
- TIA1EST1_01595: aspartate-semialdehyde dehydrogenase [K00133; EC 1.2.1.11]

Name of this pathway: Monobactam biosynthesis - Cutibacterium acnes hdn-1
KEGG pathway pacn00261
Class: Metabolism > Biosynthesis of other secondary metabolites
